Pathway: Metabolic pathways - Aspergillus nidulans (part 10 of 10)
KEGG pathway ani01100
Organism: Aspergillus nidulans (Eukaryotes > Fungi > Ascomycetes > Eurotiomycetes)
Genes are placed on KEGG's reference pathway by orthology. The organism may not use every step.

Further reactions:
- O-Acetyl-L-homoserine <=> L-Cystathionine. O-Acetyl-L-homoserine + L-Cysteine <=> L-Cystathionine + Acetate (R03217, EC 2.5.1.48). Catalysed by cystathionine gamma-synthase: ANIA_03456.
- 4-Trimethylammoniobutanal <=> 4-Trimethylammoniobutanoate. 4-Trimethylammoniobutanal + NAD+ + H2O <=> 4-Trimethylammoniobutanoate + NADH + H+ (R03283, EC 1.2.1.3). Catalysed by aldehyde dehydrogenase (NAD+): ANIA_00554, ANIA_01689, ANIA_04054, ANIA_04126, ANIA_05435, ANIA_08985, ANIA_09034.
- Pseudouridine <=> Pseudouridine 5'-phosphate. ATP + Pseudouridine <=> ADP + Pseudouridine 5'-phosphate (R03315, EC 2.7.1.83). Catalysed by pseudouridylate synthase / pseudouridine kinase: ANIA_07471.
- Cyanate <=> Carbamate. Cyanate + H+ + HCO3- <=> CO2 + Carbamate (R03546, EC 4.2.1.104). Catalysed by cyanate lyase: ANIA_07331.
- Carbamate <=> Carbamoyl phosphate. ATP + Carbamate <=> ADP + Carbamoyl phosphate (R01395, EC 6.3.5.5). Catalysed by carbamoyl-phosphate synthase large subunit: ANIA_05999; carbamoyl-phosphate synthase small subunit: ANIA_02243; carbamoyl-phosphate synthase / aspartate carbamoyltransferase: ANIA_00565.
- D-Allose 6-phosphate <=> D-Allulose 6-phosphate (R09030, EC 5.3.1.6). Catalysed by ribose 5-phosphate isomerase B: ANIA_05907.
- Linoleate <=> Phosphatidylcholine. Phosphatidylcholine + H2O <=> 1-Acyl-sn-glycero-3-phosphocholine + Linoleate (R07064, EC 3.1.1.4). Catalysed by TAG lipase / steryl ester hydrolase / phospholipase A2 / LPA acyltransferase: ANIA_01713; cytosolic phospholipase A2: ANIA_06211.
- Glutaminyl-tRNA <=> L-Glutamine. ATP + L-Glutamine + tRNA(Gln) <=> AMP + Diphosphate + Glutaminyl-tRNA (R03652, EC 6.1.1.18). Catalysed by glutaminyl-tRNA synthetase: ANIA_09157.
- 5,6-Dihydroxyindole <=> Indole-5,6-quinone. 2 5,6-Dihydroxyindole + Oxygen <=> 2 Indole-5,6-quinone + 2 H2O (R04884, EC 1.14.18.1). Catalysed by tyrosinase: ivoB, ANIA_01318, ANIA_02799, ANIA_05311, ANIA_09388.
- Aminoacetone <=> Methylglyoxal. Aminoacetone + H2O + Oxygen <=> Methylglyoxal + Ammonia + Hydrogen peroxide (R02529, EC 1.4.3.21, 1.4.3.4). Catalysed by monoamine oxidase: ANIA_02566, ANIA_03291; primary-amine oxidase: ANIA_01586, ANIA_02532, ANIA_05690, ANIA_06092, ANIA_07641, ANIA_08454.
- Phylloquinone <=> Phylloquinol. Phylloquinone + NADH + H+ <=> Phylloquinol + NAD+ (R03816, EC 1.6.5.2). Catalysed by NAD(P)H dehydrogenase (quinone): ANIA_00297.
- Tryparedoxin <=> Tryparedoxin disulfide. 2'-Deoxyribonucleoside diphosphate + Tryparedoxin disulfide + H2O <=> Ribonucleoside diphosphate + Tryparedoxin (R08363, EC 1.17.4.1). Catalysed by ribonucleoside-diphosphate reductase subunit M1: ANIA_04380; ribonucleoside-diphosphate reductase subunit M2: ANIA_00067.
- Protein lysine <=> Protein N6-methyl-L-lysine. Protein lysine + S-Adenosyl-L-methionine <=> Protein N6-methyl-L-lysine + S-Adenosyl-L-homocysteine (R03875, EC 2.1.1.354, 2.1.1.355, 2.1.1.359, 2.1.1.360). Catalysed by [histone H3]-lysine4 N-trimethyltransferase ASH1L: ANIA_04764; [histone H3]-lysine9 N-trimethyltransferase SUV39H: ANIA_01170; [histone H3]-lysine4 N-trimethyltransferase SETD1: ANIA_05795; [histone H3]-lysine79 N-trimethyltransferase: ANIA_00091; [histone H3]-lysine36 N-trimethyltransferase: ANIA_08825.
- Protein N6-methyl-L-lysine <=> Protein N6,N6-dimethyl-L-lysine. S-Adenosyl-L-methionine + Protein N6-methyl-L-lysine <=> S-Adenosyl-L-homocysteine + Protein N6,N6-dimethyl-L-lysine (R04866, EC 2.1.1.354, 2.1.1.355, 2.1.1.359, 2.1.1.360, 2.1.1.362). Catalysed by [histone H3]-lysine4 N-trimethyltransferase ASH1L: ANIA_04764; [histone H3]-lysine9 N-trimethyltransferase SUV39H: ANIA_01170; [histone H3]-lysine4 N-trimethyltransferase SETD1: ANIA_05795; [histone H3]-lysine79 N-trimethyltransferase: ANIA_00091; [histone H4]-N-methyl-L-lysine20 N-methyltransferase: ANIA_06147; [histone H3]-lysine36 N-trimethyltransferase: ANIA_08825.
- Protein N6,N6-dimethyl-L-lysine <=> Protein N6,N6,N6-trimethyl-L-lysine. S-Adenosyl-L-methionine + Protein N6,N6-dimethyl-L-lysine <=> S-Adenosyl-L-homocysteine + Protein N6,N6,N6-trimethyl-L-lysine (R04867, EC 2.1.1.354, 2.1.1.355, 2.1.1.359, 2.1.1.360). Catalysed by [histone H3]-lysine4 N-trimethyltransferase ASH1L: ANIA_04764; [histone H3]-lysine9 N-trimethyltransferase SUV39H: ANIA_01170; [histone H3]-lysine4 N-trimethyltransferase SETD1: ANIA_05795; [histone H3]-lysine79 N-trimethyltransferase: ANIA_00091; [histone H3]-lysine36 N-trimethyltransferase: ANIA_08825.
- Glutaminyl-tRNA <=> L-Glutamyl-tRNA(Gln). Glutaminyl-tRNA + L-Glutamate + Orthophosphate + ADP <=> L-Glutamyl-tRNA(Gln) + L-Glutamine + ATP + H2O (R03905, EC 6.3.5.7). Catalysed by aspartyl-tRNA(Asn)/glutamyl-tRNA(Gln) amidotransferase subunit A: ANIA_09400; aspartyl-tRNA(Asn)/glutamyl-tRNA(Gln) amidotransferase subunit B: ANIA_02900.
- 3-Hydroxyisovaleryl-CoA <=> 3-Methylcrotonyl-CoA. 3-Hydroxyisovaleryl-CoA <=> 3-Methylcrotonyl-CoA + H2O (R04137, EC 4.2.1.17). Catalysed by enoyl-CoA hydratase: ANIA_05916, ANIA_09128.
- Globoside <=> alpha-D-Galactosyl-(1->4)-beta-D-galactosyl-(1->4)-beta-D-glucosyl-(1<->1)-ceramide. alpha-D-Galactosyl-(1->4)-beta-D-galactosyl-(1->4)-beta-D-glucosyl-(1<->1)-ceramide + N-Acetyl-D-galactosamine <=> Globoside + H2O (R04184, EC 3.2.1.52). Catalysed by hexosaminidase: ANIA_01502, ANIA_02424.
- alpha-D-Galactosyl-(1->4)-beta-D-galactosyl-(1->4)-beta-D-glucosyl-(1<->1)-ceramide <=> Lactosylceramide. alpha-D-Galactosyl-(1->4)-beta-D-galactosyl-(1->4)-beta-D-glucosyl-(1<->1)-ceramide + H2O <=> D-Galactose + Lactosylceramide (R03618, EC 3.2.1.22). Catalysed by alpha-galactosidase: ANIA_07152, ANIA_07624, ANIA_08138, ANIA_08392, ANIA_09035.
- (2S,3S)-3-Hydroxy-2-methylbutanoyl-CoA <=> 2-Methylacetoacetyl-CoA. (2S,3S)-3-Hydroxy-2-methylbutanoyl-CoA + NAD+ <=> 2-Methylacetoacetyl-CoA + NADH + H+ (R04203, EC 1.1.1.35). Catalysed by 3-hydroxyacyl-CoA dehydrogenase: ANIA_07238.
- (2S,3S)-3-Hydroxy-2-methylbutanoyl-CoA <=> 2-Methylbut-2-enoyl-CoA. (2S,3S)-3-Hydroxy-2-methylbutanoyl-CoA <=> 2-Methylbut-2-enoyl-CoA + H2O (R04204, EC 4.2.1.17). Catalysed by enoyl-CoA hydratase: ANIA_05916, ANIA_09128.
- 2-Methylbut-2-enoyl-CoA <=> (S)-2-Methylbutanoyl-CoA. (S)-2-Methylbutanoyl-CoA + Acceptor <=> 2-Methylbut-2-enoyl-CoA + Reduced acceptor (R03172, EC 1.3.8.5, 1.3.8.7). Catalysed by acyl-CoA dehydrogenase: ANIA_06761, ANIA_10834; short-chain 2-methylacyl-CoA dehydrogenase: ANIA_00824.
- 2-Aminoethylphosphonate <=> CMP-2-aminoethylphosphonate. CTP + 2-Aminoethylphosphonate <=> Diphosphate + CMP-2-aminoethylphosphonate (R04247, EC 2.7.7.14). Catalysed by ethanolamine-phosphate cytidylyltransferase: ANIA_04303.
- CMP-2-aminoethylphosphonate <=> Diacylglyceryl-2-aminoethylphosphonate. CMP-2-aminoethylphosphonate + 1,2-Diacyl-sn-glycerol <=> CMP + Diacylglyceryl-2-aminoethylphosphonate (R04920, EC 2.7.8.1). Catalysed by ethanolaminephosphotransferase: ANIA_04778.
- trans-3-Hydroxy-L-proline <=> 1-Pyrroline-2-carboxylate. trans-3-Hydroxy-L-proline <=> 1-Pyrroline-2-carboxylate + H2O (R04374, EC 4.2.1.77). Catalysed by trans-L-3-hydroxyproline dehydratase: ANIA_02121.
- O-1-Alk-1-enyl-2-acyl-sn-glycero-3-phosphoethanolamine <=> 1-Alkenyl-2-acylglycerol. O-1-Alk-1-enyl-2-acyl-sn-glycero-3-phosphoethanolamine + H2O <=> 1-Alkenyl-2-acylglycerol + Ethanolamine phosphate (R07381, EC 3.1.4.3). Catalysed by phospholipase C: ANIA_02336, ANIA_07691, ANIA_08546.
- O-1-Alk-1-enyl-2-acyl-sn-glycero-3-phosphoethanolamine <=> 1-Alkenyl-2-acylglycerol. O-1-Alk-1-enyl-2-acyl-sn-glycero-3-phosphoethanolamine + CMP <=> 1-Alkenyl-2-acylglycerol + CDP-ethanolamine (R07384, EC 2.7.8.1). Catalysed by ethanolaminephosphotransferase: ANIA_04778.
- O-1-Alk-1-enyl-2-acyl-sn-glycero-3-phosphoethanolamine <=> 2-Acyl-1-(1-alkenyl)-sn-glycero-3-phosphate. O-1-Alk-1-enyl-2-acyl-sn-glycero-3-phosphoethanolamine + H2O <=> 2-Acyl-1-(1-alkenyl)-sn-glycero-3-phosphate + Ethanolamine (R07385, EC 3.1.4.4). Catalysed by phospholipase D1/2: ANIA_06712, ANIA_07334, ANIA_10413.
- N-Acetyl-D-galactosaminyl-(N-acetylneuraminyl)-D-galactosyl-D-glucosylceramide <=> GM3. N-Acetyl-D-galactosaminyl-(N-acetylneuraminyl)-D-galactosyl-D-glucosylceramide + H2O <=> GM3 + N-Acetyl-D-galactosamine (R04586, EC 3.2.1.52). Catalysed by hexosaminidase: ANIA_01502, ANIA_02424.
- 5-Hydroxyindoleacetaldehyde <=> 5-Hydroxyindoleacetate. 5-Hydroxyindoleacetaldehyde + NAD+ + H2O <=> 5-Hydroxyindoleacetate + H+ + NADH (R04903, EC 1.2.1.3). Catalysed by aldehyde dehydrogenase (NAD+): ANIA_00554, ANIA_01689, ANIA_04054, ANIA_04126, ANIA_05435, ANIA_08985, ANIA_09034.
- 5-Hydroxykynurenamine <=> 4,6-Dihydroxyquinoline. 5-Hydroxykynurenamine + H2O + Oxygen <=> 4,6-Dihydroxyquinoline + Ammonia + Hydrogen peroxide + H2O (R04908, EC 1.4.3.4). Catalysed by monoamine oxidase: ANIA_02566, ANIA_03291.
- 5-Hydroxykynurenamine <=> 5-Hydroxykynurenine. 5-Hydroxykynurenamine + CO2 <=> 5-Hydroxykynurenine (R04909, EC 4.1.1.28). Catalysed by aromatic-L-amino-acid/L-tryptophan decarboxylase: ANIA_10299.
- Se-Methyl-L-selenocysteine <=> Methaneselenol. Se-Methyl-L-selenocysteine + H2O <=> Pyruvate + Ammonia + Methaneselenol (R09366, EC 4.4.1.1). Catalysed by cystathionine gamma-lyase: ANIA_01446.
- L-Selenocysteine <=> L-Selenocystathionine. O-Phosphorylhomoserine + L-Selenocysteine <=> L-Selenocystathionine + Orthophosphate (R04944, EC 2.5.1.48). Catalysed by cystathionine gamma-synthase: ANIA_03456.
- L-Selenocystathionine <=> Selenohomocysteine. L-Selenocystathionine + H2O <=> Selenohomocysteine + Ammonia + Pyruvate (R04941, EC 4.4.1.13). Catalysed by cysteine-S-conjugate beta-lyase: metG.
- Selenohomocysteine <=> L-Selenomethionine. Selenohomocysteine + 5-Methyltetrahydropteroyltri-L-glutamate <=> L-Selenomethionine + Tetrahydropteroyltri-L-glutamate (R09365, EC 2.1.1.14). Catalysed by 5-methyltetrahydropteroyltriglutamate--homocysteine methyltransferase: ANIA_04443.
- L-Selenomethionine <=> Methaneselenol. L-Selenomethionine + H2O <=> Methaneselenol + Ammonia + 2-Oxobutanoate (R04770, EC 4.4.1.1). Catalysed by cystathionine gamma-lyase: ANIA_01446.
- L-Selenomethionine <=> Selenomethionyl-tRNA(Met). ATP + L-Selenomethionine + tRNA(Met) <=> AMP + Diphosphate + Selenomethionyl-tRNA(Met) (R04773, EC 6.1.1.10). Catalysed by methionyl-tRNA synthetase: ANIA_01380, ANIA_03865.
- L-Selenocysteine <=> L-Selenocystathionine. O-Succinyl-L-homoserine + L-Selenocysteine <=> L-Selenocystathionine + Succinate (R04946, EC 2.5.1.48). Catalysed by cystathionine gamma-synthase: ANIA_03456.
- D-Urobilinogen <=> Bilirubin beta-diglucuronide. Bilirubin beta-diglucuronide + 2 H2O + 3 Reduced acceptor <=> D-Urobilinogen + 2 D-Glucuronate + 3 Acceptor (R04979, EC 3.2.1.31). Catalysed by beta-glucuronidase: ANIA_05361.
- GA2 <=> Lactosylceramide. GA2 + H2O <=> Lactosylceramide + N-Acetyl-D-galactosamine (R03492, EC 3.2.1.52). Catalysed by hexosaminidase: ANIA_01502, ANIA_02424.
- trans-3-Chloroacrylic acid <=> trans-3-Chloroallyl aldehyde. trans-3-Chloroallyl aldehyde + H2O <=> trans-3-Chloroacrylic acid + 2 H+ (R05237, EC 1.2.1.3). Catalysed by aldehyde dehydrogenase (NAD+): ANIA_00554, ANIA_01689, ANIA_04054, ANIA_04126, ANIA_05435, ANIA_08985, ANIA_09034.
- trans-3-Chloroallyl aldehyde <=> trans-3-Chloro-2-propene-1-ol. trans-3-Chloro-2-propene-1-ol + NAD+ <=> trans-3-Chloroallyl aldehyde + NADH + H+ (R05233, EC 1.1.1.1). Catalysed by S-(hydroxymethyl)glutathione dehydrogenase / alcohol dehydrogenase: ANIA_07632; alcohol dehydrogenase, propanol-preferring: ANIA_00024, ANIA_02061, ANIA_02286, ANIA_03741, ANIA_08979.
- cis-3-Chloroacrylic acid <=> cis-3-Chloroallyl aldehyde. cis-3-Chloroallyl aldehyde + H2O <=> cis-3-Chloroacrylic acid + 2 H+ (R05238, EC 1.2.1.3). Catalysed by aldehyde dehydrogenase (NAD+): ANIA_00554, ANIA_01689, ANIA_04054, ANIA_04126, ANIA_05435, ANIA_08985, ANIA_09034.
- cis-3-Chloroallyl aldehyde <=> cis-3-Chloro-2-propene-1-ol. cis-3-Chloro-2-propene-1-ol + NAD+ <=> cis-3-Chloroallyl aldehyde + NADH + H+ (R05234, EC 1.1.1.1). Catalysed by S-(hydroxymethyl)glutathione dehydrogenase / alcohol dehydrogenase: ANIA_07632; alcohol dehydrogenase, propanol-preferring: ANIA_00024, ANIA_02061, ANIA_02286, ANIA_03741, ANIA_08979.
- Chloroacetic acid <=> Chloroacetaldehyde. Chloroacetaldehyde + NAD+ + H2O <=> Chloroacetic acid + NADH + H+ (R05286, EC 1.2.1.3). Catalysed by aldehyde dehydrogenase (NAD+): ANIA_00554, ANIA_01689, ANIA_04054, ANIA_04126, ANIA_05435, ANIA_08985, ANIA_09034.
- L-Allothreonine <=> Glycine. L-Allothreonine <=> Glycine + Acetaldehyde (R06171, EC 4.1.2.48). Catalysed by threonine aldolase: ANIA_05426, ANIA_07564.
- D-Arabitol <=> D-Xylulose. D-Arabitol + NADP+ <=> D-Xylulose + NADPH + H+ (R07143, EC 1.1.1.287). Catalysed by D-arabinitol dehydrogenase (NADP+): ANIA_00443.
- D-Arabitol <=> D-Ribulose. D-Arabitol + NADP+ <=> D-Ribulose + NADPH + H+ (R07144, EC 1.1.1.287). Catalysed by D-arabinitol dehydrogenase (NADP+): ANIA_00443.
- D-Sorbitol <=> L-Sorbose. D-Sorbitol + NADP+ <=> L-Sorbose + NADPH + H+ (R07346, EC 1.1.1.289). Catalysed by sorbose reductase: ANIA_05547, ANIA_07590, ANIA_08113, ANIA_08819.
- 1-(1-Alkenyl)-sn-glycero-3-phosphoethanolamine <=> O-1-Alk-1-enyl-2-acyl-sn-glycero-3-phosphoethanolamine. O-1-Alk-1-enyl-2-acyl-sn-glycero-3-phosphoethanolamine + H2O <=> 1-(1-Alkenyl)-sn-glycero-3-phosphoethanolamine + Carboxylate (R07379, EC 3.1.1.4). Catalysed by TAG lipase / steryl ester hydrolase / phospholipase A2 / LPA acyltransferase: ANIA_01713; cytosolic phospholipase A2: ANIA_06211.
- (R)-Lipoate <=> Lipoyl-AMP. ATP + (R)-Lipoate <=> Diphosphate + Lipoyl-AMP (R07770, EC 6.3.1.20). Catalysed by lipoate---protein ligase: ANIA_05732.
- Phosphatidylinositol-3,4,5-trisphosphate <=> 1-Phosphatidyl-1D-myo-inositol 3,4-bisphosphate. Phosphatidylinositol-3,4,5-trisphosphate + H2O <=> 1-Phosphatidyl-1D-myo-inositol 3,4-bisphosphate + Orthophosphate (R09827, EC 3.1.3.36). Catalysed by inositol polyphosphate 5-phosphatase INPP5B/F: ANIA_07745; synaptojanin: ANIA_08288.
- 1D-chiro-Inositol <=> 1-Keto-D-chiro-inositol. 1D-chiro-Inositol + NAD+ <=> 1-Keto-D-chiro-inositol + NADH + H+ (R09951, EC 1.1.1.369). Catalysed by myo-inositol 2-dehydrogenase / D-chiro-inositol 1-dehydrogenase: ANIA_02378, ANIA_05425, ANIA_05984.
- Linamarin <=> Acetone cyanohydrin. Linamarin + H2O <=> Acetone cyanohydrin + beta-D-Glucose (R10040, EC 3.2.1.21). Catalysed by beta-glucosidase: ANIA_10124, ANIA_10375; beta-glucosidase: ANIA_00712, ANIA_01804, ANIA_02217, ANIA_02227, ANIA_02612, ANIA_02828, ANIA_03903, ANIA_03949, ANIA_04102, ANIA_05976, ANIA_06652, ANIA_07396, ANIA_07865, ANIA_07915, ANIA_10482.
- Nitroalkane <=> Nitrite. Nitroalkane + H2O + Oxygen <=> Aldehyde + Nitrite + Hydrogen peroxide (R10388, EC 1.7.3.1). Catalysed by nitroalkane oxidase: ANIA_09162.
- Nitroalkane <=> Nitrite. Nitroalkane + H2O + Oxygen <=> Ketone + Nitrite + Hydrogen peroxide (R10389, EC 1.7.3.1). Catalysed by nitroalkane oxidase: ANIA_09162.
- L-Rhamnose <=> L-Rhamnono-1,4-lactone. L-Rhamnose + NADP+ <=> L-Rhamnono-1,4-lactone + NADPH + H+ (R10788, EC 1.1.1.377, 1.1.1.378). Catalysed by L-rhamnose 1-dehydrogenase: ANIA_01886, ANIA_04186.
- Very-long-chain (3R)-3-hydroxyacyl-CoA <=> Very-long-chain 3-oxoacyl-CoA. Very-long-chain (3R)-3-hydroxyacyl-CoA + NADP+ <=> Very-long-chain 3-oxoacyl-CoA + NADPH + H+ (R10826, EC 1.1.1.330). Catalysed by 17beta-estradiol 17-dehydrogenase / very-long-chain 3-oxoacyl-CoA reductase: ANIA_05861.
- Very-long-chain (3R)-3-hydroxyacyl-CoA <=> Very-long-chain trans-2,3-dehydroacyl-CoA. Very-long-chain (3R)-3-hydroxyacyl-CoA <=> Very-long-chain trans-2,3-dehydroacyl-CoA + H2O (R10827, EC 4.2.1.134). Catalysed by very-long-chain (3R)-3-hydroxyacyl-CoA dehydratase: ANIA_05000.
- L-Allothreonine <=> L-2-Amino-3-oxobutanoic acid. L-Allothreonine + NADP+ <=> L-2-Amino-3-oxobutanoic acid + NADPH + H+ (R10851, EC 1.1.1.381). Catalysed by 3-hydroxy acid dehydrogenase / malonic semialdehyde reductase: ANIA_00179, ANIA_00618.
- (S)-2-Aminobutanoate <=> 2-Oxobutanoate. (S)-2-Aminobutanoate + 2-Oxoglutarate <=> 2-Oxobutanoate + L-Glutamate (R10991, EC 2.6.1.42). Catalysed by branched-chain amino acid aminotransferase: ANIA_00385, ANIA_04323, ANIA_05957, ANIA_07876, ANIA_07878, ANIA_08511.
- (S)-2-Aminobutanoate <=> gamma-L-Glutamyl-L-2-aminobutyrate. ATP + L-Glutamate + (S)-2-Aminobutanoate <=> ADP + Orthophosphate + gamma-L-Glutamyl-L-2-aminobutyrate (R10993, EC 6.3.2.2). Catalysed by glutamate---cysteine ligase catalytic subunit: ANIA_03150; glutamate---cysteine ligase regulatory subunit: ANIA_02514.
- L-Rhamnose <=> L-Rhamnono-1,4-lactone. L-Rhamnose + NAD+ <=> L-Rhamnono-1,4-lactone + NADH + H+ (R10995, EC 1.1.1.378). Catalysed by L-rhamnose 1-dehydrogenase: ANIA_01886, ANIA_04186.
- (R)-Lipoate <=> Enzyme N6-(lipoyl)lysine. ATP + (R)-Lipoate + [Lipoyl-carrier protein]-L-lysine <=> Protein N6-(lipoyl)lysine + AMP + Diphosphate (R11143, EC 6.3.1.20). Catalysed by lipoate---protein ligase: ANIA_05732.
- Isomaltose <=> D-Glucose. Isomaltose + H2O <=> alpha-D-Glucose + D-Glucose (R01718, EC 3.2.1.10). Catalysed by oligo-1,6-glucosidase: ANIA_10420.
- 1-Phosphatidyl-1D-myo-inositol 3,5-bisphosphate <=> 1-Phosphatidyl-1D-myo-inositol 3-phosphate. 1-Phosphatidyl-1D-myo-inositol 3,5-bisphosphate + H2O <=> 1-Phosphatidyl-1D-myo-inositol 3-phosphate + Orthophosphate (R12124, EC 3.1.3.-). Catalysed by phosphatidylinositol 3,5-bisphosphate 5-phosphatase: ANIA_07314.
- Polyprenol <=> Dolichol. Dolichol + NADP+ <=> Polyprenol + NADPH + H+ (R12299, EC 1.3.1.94). Catalysed by 3-oxo-5-alpha-steroid 4-dehydrogenase 3 / polyprenol reductase: ANIA_04071.
- Dolichal <=> ditrans,polycis-Polyprenal. Dolichal + NADP+ <=> ditrans,polycis-Polyprenal + NADPH + H+ (R13444, EC 1.3.1.94). Catalysed by 3-oxo-5-alpha-steroid 4-dehydrogenase 3 / polyprenol reductase: ANIA_04071.
- (R)-Lipoate <=> Lipoylprotein. ATP + (R)-Lipoate + Glycine cleavage system H <=> Lipoylprotein + AMP + Diphosphate (R12433, EC 6.3.1.20). Catalysed by lipoate---protein ligase: ANIA_05732.
- Dihydrolipoate <=> Dihydrolipoyl-AMP. ATP + Dihydrolipoate <=> Dihydrolipoyl-AMP + Diphosphate (R12434). Catalysed by lipoate---protein ligase: ANIA_05732.
- C22972 <=> C22966 + Hexadecanoic acid. C22972 + H2O <=> C22966 + Hexadecanoic acid (R12687, EC 3.-.-.-). Catalysed by GPI inositol-deacylase: ANIA_06702.
- C22966 <=> C22967. C22966 + H2O <=> C22967 + Unsaturated fatty acid (R13395, EC 3.1.1.-). Catalysed by post-GPI attachment to proteins factor 3: ANIA_04235.
- Daidzin <=> Daidzein. Daidzin + H2O <=> Daidzein + beta-D-Glucose (R13051, EC 3.2.1.21). Catalysed by beta-glucosidase: ANIA_00712, ANIA_01804, ANIA_02217, ANIA_02227, ANIA_02612, ANIA_02828, ANIA_03903, ANIA_03949, ANIA_04102, ANIA_05976, ANIA_06652, ANIA_07396, ANIA_07865, ANIA_07915, ANIA_10482.
- beta-D-Fructose 2,6-bisphosphate <=> D-Fructose 6-phosphate. ATP + D-Fructose 6-phosphate <=> ADP + beta-D-Fructose 2,6-bisphosphate (R13202, EC 2.7.1.105). Catalysed by 6-phosphofructo-2-kinase: ANIA_05144.
- Acyl-[acyl-carrier protein] + Malonyl-[acyl-carrier protein] <=> 3-Oxoacyl-[acyl-carrier protein] + CO2 + Acyl-carrier protein (R02768, EC 2.3.1.179). Catalysed by 3-oxoacyl-[acyl-carrier-protein] synthase II: ANIA_07489.

Other genes on the map:
- ANIA_02306: ubiquinol--cytochrome-c reductase catalytic subunit RIP1 [K00411; EC 7.1.1.8]
- ANID_20005: cytochrome b [K00412]
- ANIA_00357: ubiquinol--cytochrome-c reductase catalytic subunit CYT1 [K00413]
- ANIA_08273: ubiquinol--cytochrome-c reductase subunit 2 [K00415]
- ANIA_05597: hypothetical protein [K00416]
- ANIA_04388: ubiquinol--cytochrome-c reductase subunit 7 [K00417]
- ANIA_03922: hypothetical protein [K00419]
- ANIA_04135: stearoyl-CoA 9-desaturase sdeB [K00507; EC 1.14.19.1]
- ANIA_06731: stearoyl-CoA 9-desaturase sdeA [K00507; EC 1.14.19.1]
- ANIA_00318: hypothetical protein [K01535; EC 7.1.2.1]
- ANIA_04859: H(+)-exporting P2-type ATPase pmaA [K01535; EC 7.1.2.1]
- ANIA_11303: hypothetical protein [K01549]
- ANID_20009: ATP synthase subunit 8 [K02125]
- ANID_20010: ATP synthase subunit 6 [K02126]
- ANIA_01534: F1F0 ATP synthase subunit 4 [K02127]
- ANIA_01624: hypothetical protein [K02128]
- ANID_20017: ATP synthase subunit 9 [K02128]
- ANIA_01523: F1F0 ATP synthase subunit alpha [K02132]
- ANIA_10626: hypothetical protein [K02132]
- ANIA_02315: F1F0 ATP synthase subunit beta [K02133; EC 7.1.2.2]
- ANIA_10032: F1F0 ATP synthase subunit delta [K02134]
- ANIA_11499: hypothetical protein [K02135]
- ANIA_00252: F1F0 ATP synthase subunit gamma [K02136]
- ANIA_06287: F1F0 ATP synthase subunit 5 [K02137]
- ANIA_06631: F1F0 ATP synthase subunit d [K02138]
- ANIA_11565: hypothetical protein [K02139]
- ANIA_00943: F1F0 ATP synthase subunit g [K02140]
- ANIA_04927: hypothetical protein [K02141]
- ANIA_11444: hypothetical protein [K02142]
- ANIA_11543: hypothetical protein [K02143]
- ANIA_01211: H(+)-transporting V1 sector ATPase subunit H [K02144]
- ANIA_08021: protein vmaA [K02145; EC 7.1.2.2]
- ANIA_03168: H(+)-transporting V0 sector ATPase subunit d [K02146]
- ANIA_06232: H(+)-transporting V1 sector ATPase subunit B [K02147]
- ANIA_01195: H(+)-transporting V1 sector ATPase subunit C [K02148]
- ANIA_00110: H(+)-transporting V1 sector ATPase subunit D [K02149]
- ANIA_05880: H(+)-transporting V1 sector ATPase subunit F [K02151]
- ANIA_09107: hypothetical protein [K02152]
- ANIA_05606: H(+)-transporting V0 sector ATPase subunit a [K02154]
- ANIA_03088: H(+)-transporting V0 sector ATPase subunit c [K02155]
- ANIA_04718: hypothetical protein [K02155]
- ANID_20014: cytochrome c oxidase subunit 1 [K02256; EC 7.1.1.9]
- ANIA_04863: copper metallochaperone COX17 [K02260]
- ANID_20019: cytochrome c oxidase subunit 2 [K02261]
- ANID_20012: cytochrome c oxidase subunit 3 [K02262]
- ANIA_02316: cytochrome c oxidase subunit V [K02263]
- ANIA_08118: cytochrome c oxidase subunit VI [K02264]
- ANIA_04525: cytochrome c oxidase subunit IV [K02265]
- ANIA_06255: cytochrome c oxidase subunit VIb [K02267]
- ANIA_11347: hypothetical protein [K02269]
- ANIA_01418: hypothetical protein [K02564; EC 3.5.99.6]
- ANIA_07603: H(+)-transporting V0 sector ATPase subunit c'' [K03661]
- ANIA_01094: NADH-ubiquinone reductase (H(+)-translocating) ndiF [K03885; EC 1.6.5.9]
- ANIA_07500: NADH-ubiquinone reductase (H(+)-translocating) ndeA [K03885; EC 1.6.5.9]
- ANIA_07497: hypothetical protein [K03937]
- ANIA_10525: hypothetical protein [K03938]
- ANIA_08049: protein lbsA [K03939]
- ANIA_08763: hypothetical protein [K03946]
- ANIA_05971: hypothetical protein [K03949]
- ANIA_06557: hypothetical protein [K03950]
- ANIA_01063: hypothetical protein [K03952]
- ANIA_10440: hypothetical protein [K03953]
- ANIA_05704: acyl carrier protein [K03955]
- ANIA_07629: hypothetical protein [K03959]
- ANIA_11377: hypothetical protein [K03963]
- ANIA_09078: hypothetical protein [K03964]
- ANIA_03467: hypothetical protein [K03965]
- ANIA_10439: hypothetical protein [K05289]
- ANIA_10639: hypothetical protein [K05291]
- ANIA_01775: GPI-anchor transamidase subunit GPI16 [K05292]
- ANIA_03826: GPI-anchor transamidase subunit GAB1 [K05293]
- ANIA_07672: hypothetical protein [K05529; EC 2.4.1.232]
- ANIA_07562: hypothetical protein [K05531; EC 2.4.1.-]
- ANIA_01969: hypothetical protein [K05532; EC 2.4.1.-]
- ANIA_10265: hypothetical protein [K05533; EC 2.4.1.-]
- ANIA_06571: hypothetical protein [K05535; EC 2.4.1.-]
- ANIA_06857: hypothetical protein [K05535; EC 2.4.1.-]
- ANIA_01037: protein odeA [K10256; EC 1.14.19.6, 1.14.19.22]
- ANIA_10844: hypothetical protein [K19029; EC 2.7.1.105, 3.1.3.46]
- ANIA_10824: hypothetical protein [K19030; EC 2.7.1.105, 3.1.3.46]
- ANIA_06775: protein aatB [K19200]
- ANIA_10533: hypothetical protein [K22337]
- ANIA_07204: protein an2 [K22993; EC 1.14.19.6, 1.14.19.-]
- ANIA_02096: hypothetical protein [K25162]

Modules complete in this genome:
- Valine/isoleucine biosynthesis, pyruvate => valine / 2-oxobutanoate => isoleucine (M00019)
- Shikimate pathway, phosphoenolpyruvate + erythrose-4P => chorismate (M00022)
- Tryptophan biosynthesis, chorismate => tryptophan (M00023)
- Tyrosine biosynthesis, chorismate => HPP => tyrosine (M00025)
- GABA (gamma-Aminobutyrate) shunt (M00027)
- C10-C20 isoprenoid biosynthesis, non-plant eukaryotes (M00367)
- Histidine biosynthesis, PRPP => histidine (M00026)
- Ornithine biosynthesis, glutamate => ornithine (M00028)
- Lysine biosynthesis, AAA pathway, 2-oxoglutarate => 2-aminoadipate => lysine (M00030)
- Methionine degradation (M00035)
- Ubiquinone biosynthesis, eukaryotes, 4-hydroxybenzoate + polyprenyl-PP => ubiquinone (M00128)
- De novo purine biosynthesis, PRPP + glutamine => IMP (M00048)
- Adenine ribonucleotide biosynthesis, IMP => ADP,ATP (M00049)
- De novo pyrimidine biosynthesis, glutamine (+ PRPP) => UMP (M00051)
- Pyrimidine ribonucleotide biosynthesis, UMP => UDP/UTP,CDP/CTP (M00052)
- Polyamine biosynthesis, arginine => ornithine => putrescine (M00134)
- Formaldehyde assimilation, xylulose monophosphate pathway (M00344)
- Deoxyribonucleotide biosynthesis, ADP/GDP/CDP/UDP => dATP/dGTP/dCTP/dUTP (M00053)
- beta-Oxidation, acyl-CoA synthesis (M00086)
- C1-unit interconversion, eukaryotes (M00141)
- NADH:ubiquinone oxidoreductase, mitochondria (M00142)
- Cysteine biosynthesis, homocysteine + serine => cysteine (M00338)
- Tyrosine degradation, tyrosine => homogentisate (M00044)
- NADH dehydrogenase (ubiquinone) Fe-S protein/flavoprotein complex, mitochondria (M00143)
- Succinate dehydrogenase (ubiquinone) (M00148)
- Citrate cycle, first carbon oxidation, oxaloacetate => 2-oxoglutarate (M00010)
- Glyoxylate cycle (M00012)
- Glycolysis, core module involving three-carbon compounds (M00002)
- Gluconeogenesis, oxaloacetate => fructose-6P (M00003)
- Pentose phosphate pathway (Pentose phosphate cycle) (M00004)
- PRPP biosynthesis, ribose-5P => PRPP (M00005)
- Lysine biosynthesis, 2-oxoglutarate => 2-oxoadipate (M00433)
- Pentose phosphate pathway, oxidative phase, glucose-6P => ribulose-5P (M00006)
- Glycolysis (Embden-Meyerhof pathway), glucose => pyruvate (M00001)
- Fatty acid elongation in endoplasmic reticulum (M00415)
- Pentose phosphate pathway, non-oxidative phase, fructose-6P => ribose-5P (M00007)
- Malonate semialdehyde pathway, propanoyl-CoA => acetyl-CoA (M00013)
- Proline biosynthesis, glutamate => proline (M00015)
- Methionine biosynthesis, aspartate => homoserine => methionine (M00017)
- Threonine biosynthesis, aspartate => homoserine => threonine (M00018)
- Biotin biosynthesis, pimeloyl-ACP/CoA => biotin (M00123)
- Penicillin biosynthesis, aminoadipate + cycteine + valine => penicillin (M00672)
- C5 isoprenoid biosynthesis, mevalonate pathway (M00095)
- Sphingosine biosynthesis (M00099)
- Sphingosine degradation (M00100)
- Assimilatory sulfate reduction, sulfate => H2S (M00176)
- Cytochrome bc1 complex respiratory unit (M00151)
- UDP-Glc biosynthesis, Glc => UDP-Glc (M00549)
- Galacturonate degradation, fungi, galacturonate => glycerol (M00630)
- Galactose degradation, Leloir pathway, galactose => alpha-D-glucose-1P (M00632)
- Assimilatory nitrate reduction, nitrate => ammonia (M00531)
- UDP-Gal biosynthesis, Gal => UDP-Gal (M00554)
- N-glycosylation by oligosaccharyltransferase (M00072)
- N-glycan precursor trimming (M00073)
- Isoleucine biosynthesis, threonine => 2-oxobutanoate => isoleucine (M00570)
- F-type ATPase, eukaryotes (M00158)
- Leucine biosynthesis, 2-oxoisovalerate => 2-oxoisocaproate (M00432)
- Pectin degradation (M00081)
- Fatty acid biosynthesis, initiation (M00082)
- Fatty acid biosynthesis, elongation (M00083)
- beta-Oxidation (M00087)
- Triacylglycerol biosynthesis (M00089)
- Phosphatidylcholine (PC) biosynthesis, PE => PC (M00091)
- Phosphatidylethanolamine (PE) biosynthesis, ethanolamine => PE (M00092)
- Phosphatidylethanolamine (PE) biosynthesis, PA => PS => PE (M00093)
- Ceramide biosynthesis (M00094)
- Arginine biosynthesis, ornithine => arginine (M00844)
- Glycogen degradation, glycogen => glucose-6P (M00855)
- Glycogen biosynthesis, glucose-1P => glycogen/starch (M00854)
- Lipoic acid biosynthesis, eukaryotes, octanoyl-ACP => dihydrolipoyl-H (M00882)
- UDP-GlcNAc biosynthesis, eukaryotes, Fru-6P => UDP-GlcNAc (M00892)
- Pyrimidine deoxyribonucleotide biosynthesis, UDP => dTTP (M00938)
- Proline degradation, proline => glutamate (M00970)
- Proline metabolism (M00972)
- Pyridoxal phosphate biosynthesis, R5P + glyceraldehyde-3P + glutamine => pyridoxal-P (M00916)
- Ergothioneine biosynthesis, fungi, histidine => ergothioneine (M01061)
- Ferricrocin biosynthesis, ornithine => ferricrocin (M01070)
- Fusarinine C biosynthesis, ornithine => fusarinine C (M01071)
- UDP-Galf biosynthesis, UDP-Glc => UDP-Galf (M01004)
- GDP-Man biosynthesis, Man => GDP-Man (M01015)
- GDP-Man biosynthesis, Fru-6P => GDP-Man (M01000)

Related pathways:
- Glycolysis / Gluconeogenesis; Citrate cycle (TCA cycle); Pentose phosphate pathway; Pentose and glucuronate interconversions; Fructose and mannose metabolism; Galactose metabolism; Ascorbate and aldarate metabolism; Fatty acid biosynthesis; Fatty acid elongation; Fatty acid degradation; Steroid biosynthesis; Ubiquinone and other terpenoid-quinone biosynthesis; Oxidative phosphorylation; Arginine biosynthesis; Purine metabolism; Caffeine metabolism; Pyrimidine metabolism; Alanine, aspartate and glutamate metabolism; Aflatoxin biosynthesis; Glycine, serine and threonine metabolism; Monobactam biosynthesis; Cysteine and methionine metabolism; Valine, leucine and isoleucine degradation; Valine, leucine and isoleucine biosynthesis; Lysine biosynthesis; Lysine degradation; Penicillin and cephalosporin biosynthesis; Arginine and proline metabolism; Carbapenem biosynthesis; Histidine metabolism; Tyrosine metabolism; Phenylalanine metabolism; Tryptophan metabolism; Phenylalanine, tyrosine and tryptophan biosynthesis; Indole diterpene alkaloid biosynthesis; beta-Alanine metabolism; Taurine and hypotaurine metabolism; Phosphonate and phosphinate metabolism; Selenocompound metabolism; Cyanoamino acid metabolism; D-Amino acid metabolism; Glutathione metabolism; Starch and sucrose metabolism; N-Glycan biosynthesis; Other glycan degradation; Various types of N-glycan biosynthesis; Other types of O-glycan biosynthesis; Mannose type O-glycan biosynthesis; Amino sugar and nucleotide sugar metabolism; Glycosaminoglycan degradation; Glycerolipid metabolism; Inositol phosphate metabolism; Glycosylphosphatidylinositol (GPI)-anchor biosynthesis; Glycerophospholipid metabolism; Ether lipid metabolism; Arachidonic acid metabolism; Linoleic acid metabolism; alpha-Linolenic acid metabolism; Sphingolipid metabolism; Glycosphingolipid biosynthesis - globo and isoglobo series; Pyruvate metabolism; Glyoxylate and dicarboxylate metabolism; Propanoate metabolism; Butanoate metabolism; C5-Branched dibasic acid metabolism; One carbon pool by folate; Methane metabolism; Carbon fixation by Calvin cycle; Thiamine metabolism; Riboflavin metabolism; Vitamin B6 metabolism; Nicotinate and nicotinamide metabolism; Pantothenate and CoA biosynthesis; Biotin metabolism; Lipoic acid metabolism; Folate biosynthesis; Atrazine degradation; Porphyrin metabolism; Terpenoid backbone biosynthesis; Diterpenoid biosynthesis; Carotenoid biosynthesis; Sesquiterpenoid and triterpenoid biosynthesis; Nitrogen metabolism; Sulfur metabolism; Biosynthesis of various plant secondary metabolites; Biosynthesis of unsaturated fatty acids
